erythro-tetrahydrobiopterin biosynthesis I in an organism or community that the file does not name
Subsystem of GCA_001729785.1 (dienerlab/2026_strain_course), a genome-scale metabolic model of an organism or community that the file does not name. It holds 6 reactions and 2 genes.

- H2O + GTP => 2 H+ + Formate + 7,8-Dihydroneopterin 3'-triphosphate in the cytosol. GTP 7,8-8,9-dihydrolase (EC 3.5.4.16), encoded by CP017183_1_2883.
- H2O + Formamidopyrimidine nucleoside triphosphate <=> H+ + Formate + 2,5-Diaminopyrimidine nucleoside triphosphate in the cytosol. formamidopyrimidine nucleoside triphosphate amidohydrolase (EC 3.5.4.16), encoded by CP017183_1_2883.
- 2,5-Diaminopyrimidine nucleoside triphosphate <=> 2,5-Diamino-6-(5'-triphosphoryl-3',4'-trihydroxy-2'-oxopentyl)- amino-4-oxopyrimidine in the cytosol. 2,5-Diaminopyrimidine nucleoside triphosphate mutase (EC 3.5.4.16), encoded by CP017183_1_2883.
- 2,5-Diamino-6-(5'-triphosphoryl-3',4'-trihydroxy-2'-oxopentyl)- amino-4-oxopyrimidine => H2O + 7,8-Dihydroneopterin 3'-triphosphate in the cytosol. 2-Amino-4-hydroxy-6-(erythro-1,2,3-trihydroxypropyl) dihydropteridine triphosphate hydrolase (EC 3.5.4.16), encoded by CP017183_1_2883.
- 7,8-Dihydroneopterin 3'-triphosphate <=> Triphosphate + 6-Pyruvoyltetrahydropterin in the cytosol. 2-amino-4-hydroxy-6-(erythro-1,2,3-trihydroxypropyl) dihydropteridine triphosphate lyase (EC 4.2.3.12), encoded by CP017183_1_3421.
- H2O + GTP => H+ + Formamidopyrimidine nucleoside triphosphate in the cytosol. GTP 8,9-hydrolase (EC 3.5.4.16), encoded by CP017183_1_2883.